One subsystem of Streptococcus pyogenes MGAS10270 SEED model (ModelSEED/ProjectNotebooks), a genome-scale metabolic model of Streptococcus pyogenes MGAS10270: 4 reactions and 5 genes.

- ATP + Acetate + H+ ⇌ ADP + Acetylphosphate in the cytosol. ATP:acetate phosphotransferase (EC 2.7.2.1), encoded by (peg.1415) or (peg.96).
- Phosphate + Oxaloacetate + 2 H+ ⇌ H2O + CO2 + Phosphoenolpyruvate in the cytosol. Orthophosphate:oxaloacetate carboxyl-lyase (phosphorylating) (EC 4.1.1.31), encoded by peg.499.
- NAD + Ethanol ⇌ NADH + H+ + Acetaldehyde in the cytosol. Ethanol:NAD+ oxidoreductase (EC 1.1.1.1), encoded by peg.42 and peg.43.
- NAD + CoA + Acetaldehyde ⇌ NADH + Acetyl-CoA + H+ in the cytosol. acetaldehyde:NAD+ oxidoreductase (CoA-acetylating) (EC 1.2.1.10), encoded by peg.42.

Subsystem: Fermentations: Mixed acid